Ascorbate and aldarate metabolism in Escherichia coli HM46
Subsystem of AGORA2 Escherichia coli HM46, a genome-scale metabolic model of Escherichia coli HM46, version 2.01. It holds 8 reactions and 10 genes.

- 2-Dehydro-3-deoxy-L-pentonate -> 2,5-Dioxopentanoate + H2O in the cytosol. 2-Dehydro-3-deoxy-L-arabinonate hydro-lyase (EC 4.2.1.43), encoded by WP_000048190.1 or HM46_RS21715.
- L-ascorbate-6-phosphate + H2O -> 3-keto-L-gulonate-6-phosphate + H+ in the cytosol. L-ascorbate 6-phosphate lactonase (EC 3.1.1.-), encoded by HM46_RS12740.
- D-Galactarate -> 5-Dehydro-4-deoxy-D-glucarate + H2O in the cytosol. galactarate dehydratase (EC 4.2.1.42), encoded by HM46_RS05255.
- 5-Dehydro-4-deoxy-D-glucarate -> 2-Hydroxy-3-oxopropanoate + Pyruvate in the cytosol. 5-dehydro-4-deoxyglucarate aldolase (EC 4.1.2.20), encoded by HM46_RS05245.
- 2-Hydroxy-3-oxopropanoate + Pyruvate <-> 2-Dehydro-3-deoxy-D-glucarate in the cytosol. 2-dehydro-3-deoxyglucarate aldolase (EC 4.1.2.20), encoded by HM46_RS05245.
- D-glucarate(2-) -> 5-Dehydro-4-deoxy-D-glucarate + H2O in the cytosol. glucarate dehydratase (EC 4.2.1.40), encoded by WP_000211754.1 or HM46_RS03260 or WP_000098256.1.
- D-glucarate(2-) -> 2-Dehydro-3-deoxy-D-glucarate + H2O in the cytosol. D-glucarate hydro-lyase (EC 4.2.1.40), encoded by WP_000211754.1 or HM46_RS03260 or WP_000098256.1.
- L-gulono-1,4-lactone + H2O <-> L-gulonate + H+ in the cytosol. L-Gulono-1,4-lactone lactonohydrolase, encoded by WP_000152957.1 or WP_000635545.1.

Genes: WP_000048190.1, HM46_RS21715, HM46_RS05245, HM46_RS12740, HM46_RS05255, WP_000211754.1, HM46_RS03260, WP_000098256.1, WP_000152957.1, WP_000635545.1